AGORA2 Bacteroides fragilis CL07T12C05: Geraniol degradation
Organism: Bacteroides fragilis CL07T12C05
3 reactions and 10 genes.

1. geranyl-diphosphate diphosphate-lyase [(3R)-linalool-forming]
   Geranyl diphosphate + Water ⇌ (3R)-Linalool + Diphosphate  (cytosol)
   Genes: WP_005790931.1 or HMPREF1056_RS06045

2. geranial:NAD+ oxidoreductase
   Water + Nicotinamide adenine dinucleotide + trans-Citral ⇌ Geranic acid + 2 proton + Nicotinamide adenine dinucleotide - reduced  (cytosol)
   Genes: WP_005784257.1 or HMPREF1056_RS19615

3. 3-hydroxy-3-(4-methylpent-3-en-1-yl)glutaryl-CoA acetate-lyase
   3-Hydroxy-3-(4-methylpent-3-en-1-yl)glutaryl-CoA ⇌ 7-Methyl-3-oxo-6-octenoyl-CoA + Acetate  (cytosol)
   Genes: WP_032535276.1 or HMPREF1056_RS13810 or WP_005786611.1 or HMPREF1056_RS05365 or HMPREF1056_RS06515 or WP_005791099.1